SRR9274778.asm1 (Gibbons-Lab/2021_microbiome_course_data): Threonine and Lysine Metabolism
Organism: an organism or community that the file does not name
16 reactions and 19 genes.
The model file names no subsystems; reactions are grouped by the subsystem or pathway that their identifiers have in BiGG, VMH, KEGG or MetaCyc, so a group may be only a fragment of its pathway.

1. Aminopropanol dehydrogenase reversible, EC 1.1.1.75, 2.3.1.37
   Aminoacetone + H+ + NADH <-> 1-Aminopropan-2-ol + NAD+  (cytosol)
   Rhea 16517, 16518; KEGG R03759; MetaNetX MNXR95894

2. Aspartate kinase, EC 2.7.2.4
   L-Aspartate + ATP <-> 4-Phospho-L-aspartate + ADP  (cytosol)
   Genes: k141_0_37 or k141_147_13
   Rhea 23776, 23777; KEGG R00480; MetaNetX MNXR96085

3. Aspartate-semialdehyde dehydrogenase, EC 1.2.1.11
   L-Aspartate 4-semialdehyde + NADP+ + Phosphate <-> 4-Phospho-L-aspartate + H+ + NADPH  (cytosol)
   Genes: k141_183_34
   Rhea 24284, 24285; KEGG R02291; MetaNetX MNXR96039

4. L-allo-threonine dehydrogenase, EC 1.1.1.381
   L-Allo-threonine + NADP+ <-> L-2-Amino-3-oxobutanoate + H+ + NADPH  (cytosol)
   Genes: k141_189_24
   Rhea 30055, 30056; KEGG R10851; MetaNetX MNXR96121

5. Homoserine dehydrogenase (NADPH), EC 1.1.1.3
   L-Homoserine + NADP+ <-> L-Aspartate 4-semialdehyde + H+ + NADPH  (cytosol)
   Genes: k141_0_37
   Rhea 15761, 15762; KEGG R01775; MetaNetX MNXR100734

6. Dihydrodipicolinate synthase
   L-Aspartate 4-semialdehyde + Pyruvate -> 2,3-Dihydrodipicolinate + 2 H2O + H+  (cytosol)
   Genes: k141_27_75
   Rhea 14845, 14846; MetaNetX MNXR125801

7. Dihydrodipicolinate reductase (NADPH), EC 1.3.1.26
   2,3-Dihydrodipicolinate + H+ + NADPH -> NADP+ + 2,3,4,5-Tetrahydrodipicolinate  (cytosol)
   Genes: k141_35_75
   MetaNetX MNXR134418

8. Tetrahydrodipicolinate succinylase, EC 2.3.1.117
   H2O + Succinyl-CoA + 2,3,4,5-Tetrahydrodipicolinate -> CoA + N-Succinyl-2-L-amino-6-oxoheptanedioate  (cytosol)
   Rhea 17325, 17326; KEGG R04365; MetaNetX MNXR104806

9. Succinyldiaminopimelate transaminase, EC 2.6.1.17
   2-Oxoglutarate + N-Succinyl-LL-2,6-diaminoheptanedioate <-> L-Glutamate + N-Succinyl-2-L-amino-6-oxoheptanedioate  (cytosol)
   Genes: k141_0_49 or k141_114_19 or k141_115_21 or k141_27_13 or k141_84_23
   Rhea 11960, 11961; KEGG R04475; MetaNetX MNXR104301

10. Succinyl-diaminopimelate desuccinylase, EC 3.5.1.18
   H2O + N-Succinyl-LL-2,6-diaminoheptanedioate -> LL-2,6-Diaminoheptanedioate + Succinate  (cytosol)
   Genes: k141_144_73
   Rhea 22608, 22609; KEGG R02734; MetaNetX MNXR104300

11. Diaminopimelate epimerase, EC 5.1.1.7
   LL-2,6-Diaminoheptanedioate <-> Meso-2,6-Diaminoheptanedioate  (cytosol)
   Genes: k141_147_170
   Rhea 15393, 15394; KEGG R02735; MetaNetX MNXR97143

12. Diaminopimelate decarboxylase, EC 4.1.1.20
   Meso-2,6-Diaminoheptanedioate + H+ -> CO2 + L-Lysine  (cytosol)
   Genes: k141_147_14 or k141_21_79
   Rhea 15101, 15102; KEGG R00451; MetaNetX MNXR97141

13. Lysine decarboxylase, EC 4.1.1.18
   H+ + L-Lysine -> 1,5-Diaminopentane + CO2  (cytosol)
   Genes: k141_35_6
   Rhea 22352, 22353; KEGG R00462; MetaNetX MNXR101256

14. L-allo-Threonine Aldolase
   L-Allo-threonine -> Acetaldehyde + Glycine  (cytosol)
   Genes: k141_27_113 or k141_49_83

15. Threonine synthase, EC 4.2.3.1
   H2O + O-Phospho-L-homoserine -> Phosphate + L-Threonine  (cytosol)
   Genes: k141_0_39
   Rhea 10840, 10841; KEGG R01466; MetaNetX MNXR104846

16. Threonine aldolase, EC 4.1.2.48, 4.1.2.5
   L-Threonine -> Acetaldehyde + Glycine  (cytosol)
   Genes: k141_27_113 or k141_49_83
   Rhea 19625, 19626; KEGG R00751; MetaNetX MNXR104833

Genes: k141_183_34, k141_0_37, k141_147_13, k141_189_24, k141_147_14, k141_21_79, k141_147_170, k141_35_75, k141_27_75, k141_35_6, k141_144_73, k141_0_49, k141_114_19, k141_115_21, k141_27_13, k141_84_23, k141_27_113, k141_49_83, k141_0_39